GCA_900537995.1 (dienerlab/2026_strain_course): 4-aminobutanoate degradation V
Organism: an organism or community that the file does not name
4 reactions and 4 genes.

- H2O + NAD + L-Glutamate <=> H+ + NH3 + 2-Oxoglutarate + NADH in the cytosol. L-Glutamate:NAD+ oxidoreductase (deaminating) (EC 1.4.1.3), encoded by LR027880_1_326.
- 2 NADH + Crotonyl-CoA + 2 Oxidizedferredoxin => 2 NAD + Butyryl-CoA + 2 Reducedferredoxin in the cytosol. Butyryl-CoA dehydrogenase (Etf complex) (EC 1.3.1.109), encoded by LR027880_1_616 or LR027880_1_617.
- Acetate + Butyryl-CoA <=> Acetyl-CoA + Butyrate in the cytosol. Butanoyl-CoA:acetate CoA-transferase (EC 2.8.3.8), encoded by LR027880_1_397.
- Acetyl-CoA + 4-Hydroxybutanoate => Acetate + 4-Hydroxybutyryl-CoA in the cytosol. acetyl-CoA: 4-hydroxybutanoate CoA transferase (EC 2.8.3.-), encoded by LR027880_1_397.